1496.1556.PATRIC.KEGGprot.bhi (csbl/cdifficile_diet_interactions): Phenylalanine metabolism
Organism: an organism or community that the file does not name
13 reactions and 32 genes.
The model file names no subsystems; reactions are grouped by the subsystem or pathway that their identifiers have in BiGG, VMH, KEGG or MetaCyc, so a group may be only a fragment of its pathway.
Gene identifiers with a prefix, such as eta:ETA_15010, appear to be sequence matches in KEGG and can belong to other species.

1. Phenylpyruvate Dioxygenase (rxn38314_c), EC 1.13.11.27
   O2 + Phenylpyruvate → 2-Hydroxyphenylacetate + CO2  (cytosol)
   Genes: eta:ETA_15010

2. N-Benzoylglycine amidohydrolase (rxn01037_c), EC 3.5.1.32
   Hippurate + H2O ⇌ Glycine + Benzoate  (cytosol)
   Genes: bage:BADSM9389_38660 or cpau:EHF44_05290 or sht:KO02_09355 or bapi:BBC0122_000750 or ear:CCG31310 or cjj:CJJ81176_1004 or ngl:RG1141_CH37520 or roy:G3A56_12125 or neo:CYG48_17335 or ngg:RG540_CH38170

3. Phenylalanine Transaminase (rxn38254_c), EC 2.6.1.1, 2.6.1.5, 2.6.1.57
   L-Glutamate + Phenylpyruvate ⇌ 2-Oxoglutarate + L-Phenylalanine  (cytosol)
   Genes: mdv:C5Q96_00430 or cdf:CD630_15490 or cdf:CD630_23820 or tep:TepRe1_2041 or pdc:CDIF630_03092 or cdf:CD630_13390 or cdf:CD630_22000 or cdf:CD630_01070

4. L-phenylalanine:oxygen oxidoreductase (decarboxylating) (rxn14316_c), EC 1.11.1.21, 1.11.1.7, 1.13.12.9
   O2 + L-Phenylalanine → H2O + CO2 + 2-Phenylacetamide  (cytosol)

5. 2-phenylacetamide amidohydrolase (rxn32389_c), EC 3.5.1.4
   2-Phenylacetamide + H2O + H+ ⇌ NH3 + PACT  (cytosol)
   Genes: fbt:D770_25305 or lagg:B0E33_10030

6. Phenylacetate-Coa Ligase (rxn30045_c), EC 6.2.1.30
   ATP + CoA + PACT → Phenylacetyl-CoA + PPi + AMP + 2 H+  (cytosol)
   Genes: dwd:DSCW_47150 or dba:Dbac_1405 or dalk:DSCA_28400

7. trans-Cinnamate,NADH:oxygen oxidoreductase (2,3-hydroxylating) (rxn04598_c), EC 1.14.12.19
   NADH + O2 + H+ + (E)-Cinnamate → cis-3-(3-Carboxyethenyl)-3,5-cyclohexadiene-1,2-diol + NAD  (cytosol)
   Genes: mten:GWK48_09685

8. Phenylpropanoate:NAD+ delta2-oxidoreductase (rxn01610_c), EC 1.3.1.31
   NADH + H+ + (E)-Cinnamate ⇌ Phenylpropanoate + NAD  (cytosol)
   Genes: tep:TepRe1_1798 or twi:Thewi_0323

9. 3-phenylpropanoate,NADH:oxygen oxidoreductase (2,3-hydroxylating) (rxn04597_c), EC 1.14.12.19
   Phenylpropanoate + NADH + O2 + H+ → cis-3-(3-carboxyethyl)-3,5-cyclohexadiene-1,2-diol + NAD  (cytosol)
   Genes: mten:GWK48_09685

10. Caffeoyl-CoA O-methyltransferase (rxn33688_c), EC 2.1.1.104
   Caffeoyl-CoA + S-Adenosyl-L-methionine ⇌ Feruloyl-CoA + S-Adenosyl-homocysteine + H+  (cytosol)
   Genes: bce:BC4378

11. Acetaldehyde Dehydrogenase (Acetylating) (rxn32711_c), EC 1.2.1.10
   NAD + CoA + Acetaldehyde ⇌ NADH + Acetyl-CoA + H+  (cytosol)
   Genes: cdc:CD196_1792 or cdf:CD630_03340 or pdc:CDIF630_03250

12. Succinyl-CoA:acetyl-CoA C-acyltransferase (rxn00598_c), EC 2.3.1.-, 2.3.1.16, 2.3.1.174
   Acetyl-CoA + Succinyl-CoA ⇌ 3-Oxoadipyl-CoA + CoA  (cytosol)

13. 3-Hydroxyadipyl-Coa Dehydrogenase (rxn37809_c), EC 1.1.1.157, 1.1.1.35
   (3S)-3-Hydroxyadipyl-CoA + NAD ⇌ 3-Oxoadipyl-CoA + NADH + H+  (cytosol)
   Genes: cdf:CD630_10580